One subsystem of AGORA2 Escherichia coli 7 1982, a genome-scale metabolic model of Escherichia coli 7 1982, version 2.01: 13 reactions and 25 genes.

reaction | equation | compartment | EC | gene rule | PMID
D-Glutamate hydro-lyase (cyclizing) | D-Glutamate <-> 5-Oxo-D-proline + H2O | cytosol | - | BC83_RS08030 | -
glutamate racemase | D-Glutamate <-> L-glutamate | cytosol | 5.1.1.3 | 1051348.3.4954.peg | -
4-aminobutyrate transaminase | 4-Aminobutanoate + 2-Oxoglutarate <-> L-glutamate + Succinic semialdehyde | cytosol | 2.6.1.19 | BC83_RS07825 or BC83_RS14425 | -
L-Alanine Transaminase | 2-Oxoglutarate + L-alanine <-> L-glutamate + Pyruvate | cytosol | 2.6.1.2 | 1051348.3.3265.peg | -
ATP:L-glutamate 1-phosphotransferase | ATP + L-glutamate + H+ <-> ADP + L-Glutamyl 1-phosphate | cytosol | - | BC83_RS06480 or WP_001301560.1 | -
Glutamine Synthetase | ATP + L-glutamate + Ammonium -> ADP + L-glutamine + H+ + phosphate | cytosol | 6.3.1.2 | 1051348.3.4839_18.peg | -
glutaminase | L-glutamine + H2O -> L-glutamate + Ammonium | cytosol | 1.4.1.13, 1.4.7.1, 3.5.1.2, 3.5.1.38, 4.3.3.6, 6.3.4.2, 6.3.5.2, 6.3.5.4, 6.3.5.5 | 1051348.3.2340.peg or 1051348.3.920.peg | -
Glutamate Decarboxylase | L-glutamate + H+ -> 4-Aminobutanoate + CO2 | cytosol | 4.1.1.15 | (WP_001685874.1 or BC83_RS23010 or WP_001693286.1 or WP_001693150.1 or BC83_RS13730 or BC83_RS03725) or (WP_001295380.1 or WP_000978640.1) | -
glutamate dehydrogenase (NADP) | L-glutamate + H2O + NADP+ <-> 2-Oxoglutarate + H+ + NADPH + Ammonium | cytosol | 1.4.1.4 | 1051348.3.2603_8.peg | -
L-Glutamate:NADP+ oxidoreductase (transaminating) | 2 L-glutamate + NADP+ <-> 2-Oxoglutarate + L-glutamine + H+ + NADPH | cytosol | 1.4.1.13 | (BC83_RS05080 or BC83_RS07975) and BC83_RS05085 | -
glutamate synthase (NADH2) | 2-Oxoglutarate + L-glutamine + H+ + NADH -> 2 L-glutamate + NAD+ | cytosol | 1.4.1.13 | 1051348.3.4183_1.peg or 1051348.3.4184_2.peg | -
1-pyrroline-5-carboxylate dehydrogenase | 1-Pyrroline-5-carboxylate + 2 H2O + NAD+ -> L-glutamate + H+ + NADH | cytosol | 1.5.1.12 | BC83_RS17065 | -
1-pyrroline-5-carboxylate dehydrogenase | L-Glutamate 5-semialdehyde + H2O + NAD+ -> L-glutamate + 2 H+ + NADH | cytosol | 1.5.1.12 | BC83_RS17065 | -

Subsystem: Glutamate metabolism